Fatty Acid Metabolism in Saccharomyces cerevisiae S288C
Subsystem of Model Exported from COBRA Toolbox (rangel10/tesis-repo), a genome-scale metabolic model of Saccharomyces cerevisiae S288C. It holds 3 reactions and 3 genes.

1. Carnitine O aceyltransferase  mitochondrial (CSNATm), EC 2.3.1.7
   O Acetylcarnitine + CoA <-> Acetyl-CoA + L-Carnitine  (mitochondrion)
   Genes: CAT2 [YML042W]

2. Carnitine O acetyltransferase  reverse direction  peroxisomal (CSNATp), EC 2.3.1.7
   Acetyl-CoA + L-Carnitine <-> O Acetylcarnitine + CoA  (peroxisome)
   Genes: CAT2 [YML042W]

3. Carnitine O acetyltransferase (CSNATr), EC 2.3.1.7
   Acetyl-CoA + L-Carnitine <-> O Acetylcarnitine + CoA  (cytoplasm)
   Genes: YAT1 [YAR035W] or YAT2 [YER024W]

Genes: CAT2, YAT1, YAT2